Alternate Carbon Metabolism in Geobacter sulfurreducens KN400
Subsystem of Geobacter sulfurreducens KN400 (jmcamza/biotech-strains-gems), a genome-scale metabolic model of Geobacter sulfurreducens KN400. It holds 56 reactions and 66 genes.
The model file names no subsystems; reactions are grouped by the subsystem or pathway that their identifiers have in BiGG, VMH, KEGG or MetaCyc, so a group may be only a fragment of its pathway.

reaction | equation | compartment | EC | gene rule | PMID
Arabinose-5-phosphate isomerase | D-Ribulose 5-phosphate <-> D-Arabinose 5-phosphate | cytosol | 5.3.1.13 | WP_010942538.1 | -
N-acetylmuramate 6-phosphate hydrolase | N-acetylmuramate 6-phosphate + H2O -> N-Acetyl-D-glucosamine 6-phosphate + D-Lactate | cytosol | 4.2.1.126 | - | -
N-acetylmannosamine 6-phosphate epimerase | N-Acetyl-D-mannosamine 6-phosphate <-> N-Acetyl-D-glucosamine 6-phosphate | cytosol | 5.1.3.9 | - | -
Alcohol dehydrogenase (methanol) | Methanol + NAD+ <-> Formaldehyde + H+ + NADH | cytosol | 1.1.1.244 | - | -
Aldehyde dehydrogenase (acetaldehyde, NAD) | Acetaldehyde + H2O + NAD+ -> Acetate + 2 H+ + NADH | cytosol | 1.2.1.5 | WP_010941484.1 | -
N-acetyl-D-mannosamine kinase | N-Acetyl-D-mannosamine + ATP -> N-Acetyl-D-mannosamine 6-phosphate + ADP + H+ | cytosol | 2.7.1.60 | WP_014551701.1 | -
L-fucose isomerase | D Arabinose <-> D-Ribulose | cytosol | 5.3.1.3 | WP_014551660.1 | -
Arginine deiminase | L-Arginine + H2O -> L-Citrulline + Ammonium | cytosol | 3.5.3.6 | WP_010943125.1 | -
3,5-cyclic-nucleotide phosphodiesterase | H2O + Cyclic diguanosine monophosphate -> H+ + 5-Phosphoguanylyl(3->5)guanosine | cytosol | - | WP_010940959.1 or WP_010941205.1 or WP_010941614.1 or WP_010941672.1 or WP_010941810.1 or WP_010942117.1 or WP_010942298.1 or WP_010942584.1 or WP_010942659.1 or WP_010942687.1 or WP_010942736.1 or WP_010943260.1 or WP_014551331.1 or WP_014551386.1 or WP_014551704.1 or WP_014552137.1 | -
2,4-dihydroxyhept-2-ene-1,7-dioic acid aldolase | 2,4-Dihydroxyhept-2-enedioate -> Pyruvate + Succinic semialdehyde | cytosol | 4.1.2.52 | - | -
Methylisocitrate lyase | Methylisocitrate <-> Pyruvate + Succinate | cytosol | 4.1.3.30 | - | -
3-oxoacid CoA-transferase (Succinyl-CoA: 3-methylbutanoate) | Succinyl-CoA + 3-Methylbutanoic acid <-> Succinate + Isovaleryl-CoA | cytosol | - | - | -
4-methyl-2-oxopentaoate dehydrogenase (ferredoxin) | 4-Methyl-2-oxopentanoate + CoA + Ferredoxin (oxidized form 4:2) <-> CO2 + H+ + Isovaleryl-CoA + Ferredoxin (reduced form 4:2) | cytosol | - | WP_010942505.1 and WP_010942507.1 and WP_014551690.1 and WP_014551691.1 | -
Pyruvate synthase | 2-Oxobutanoate + CoA + Ferredoxin (oxidized form 4:2) <-> CO2 + H+ + Propanoyl-CoA + Ferredoxin (reduced form 4:2) | cytosol | - | WP_010942505.1 and WP_010942507.1 and WP_014551690.1 and WP_014551691.1 | -
3-methyl-2-oxobutanoate dehydrogenase (ferredoxin) | 3-Methyl-2-oxobutanoate + CoA + Ferredoxin (oxidized form 4:2) <-> CO2 + H+ + Isobutyryl-CoA + Ferredoxin (reduced form 4:2) | cytosol | - | WP_010942505.1 and WP_010942507.1 and WP_014551690.1 and WP_014551691.1 | -
3-methyl-2-oxopentanoate dehydrogenase (ferredoxin) | (S)-3-Methyl-2-oxopentanoate + CoA + Ferredoxin (oxidized form 4:2) <-> CO2 + H+ + 2-Methylbutanoyl-CoA + Ferredoxin (reduced form 4:2) | cytosol | - | WP_010942505.1 and WP_010942507.1 and WP_014551690.1 and WP_014551691.1 | -
2-methylcitrate synthase | H2O + Oxaloacetate + Propanoyl-CoA -> 2-Methylcitrate + CoA + H+ | cytosol | 2.3.3.5 | WP_010941767.1 | -
2-methylcitrate dehydratase | 2-Methylcitrate -> Cis-2-Methylaconitate + H2O | cytosol | 4.2.1.79 | - | -
2-methylisocitrate dehydratase | Cis-2-Methylaconitate + H2O <-> Methylisocitrate | cytosol | 4.2.1.99 | WP_010941510.1 or WP_010942304.1 or WP_014551822.1 | -
Phosphate acetyltransferase | Phosphate + Propanoyl-CoA -> CoA + Propanoyl phosphate | cytosol | 2.3.1.8 | WP_014551938.1 | -
Propionate kinase | ADP + Propanoyl phosphate <-> ATP + Propionate (n-C3:0) | cytosol | 2.7.2.15 | WP_014551939.1 or WP_014552194.1 | -
Acetate-CoA ligase (ADP-forming) | ATP + CoA + Propionate (n-C3:0) -> ADP + Phosphate + Propanoyl-CoA | cytosol | 6.2.1.13 | - | -
Glycerol kinase | ATP + Glycerol -> ADP + Glycerol 3-phosphate + H+ | cytosol | 2.7.1.30 | WP_014551958.1 | -
Glycerol-3-phosphate dehydrogenase (NADP) | Glycerol 3-phosphate + NADP+ <-> Dihydroxyacetone phosphate + H+ + NADPH | cytosol | 1.1.1.94 | WP_010940684.1 | -
Hexokinase (D-mannose:ATP) | ATP + D-Mannose -> ADP + H+ + D-Mannose 6-phosphate | cytosol | 2.7.1.7 | - | -
Mannose-6-phosphate isomerase | D-Mannose 6-phosphate <-> D-Fructose 6-phosphate | cytosol | 5.3.1.8 | WP_010943000.1 or WP_014551835.1 or WP_014552123.1 | -
Phosphomannomutase | D-Mannose 1-phosphate <-> D-Mannose 6-phosphate | cytosol | 5.4.2.8 | WP_010942656.1 or WP_010943934.1 or WP_014551723.1 | -
Hydroxypyruvate reductase (NADH) | H+ + Hydroxypyruvate + NADH -> (R)-Glycerate + NAD+ | cytosol | 1.1.1.81 | WP_010942316.1 | -
Methylmalonyl-CoA mutase | Succinyl-CoA -> (R)-Methylmalonyl-CoA | cytosol | 5.4.99.2 | WP_010942223.1 and WP_010943914.1 | -
Methylmalonyl-CoA epimerase | (R)-Methylmalonyl-CoA <-> (S)-Methylmalonyl-CoA | cytosol | 5.1.99.1 | WP_010943915.1 | -
Methylmalonyl-CoA decarboxylase | H+ + (S)-Methylmalonyl-CoA -> CO2 + Propanoyl-CoA | cytosol | 4.1.1.9 | - | -
2-Oxobutanoate formate lyase | 2-Oxobutanoate + CoA -> Formate + Propanoyl-CoA | cytosol | 2.3.1.54 | WP_014551749.1 and WP_014551750.1 | -
Phenylacetate-CoA ligase | ATP + CoA + Phenylacetic acid -> AMP + Phenylacetyl-CoA + Diphosphate | cytosol | 6.2.1.30 | WP_010942374.1 or WP_010942382.1 or WP_010942694.1 | -
Phosphoglycolate phosphatase | 2-Phosphoglycolate + H2O -> Glycolate + Phosphate | cytosol | 3.1.3.18 | WP_010942832.1 | -
Glycolate oxidase | Glycolate + Menaquinone 8 -> Glyoxylate + Menaquinol 8 | cytosol | - | WP_010943908.1 and WP_010943909.1 | -
Phosphopentomutase | Alpha-D-Ribose 1-phosphate <-> Alpha-D-Ribose 5-phosphate | cytosol | 5.4.2, 5.4.2.2, 5.4.2.7 | WP_010942656.1 or WP_010943934.1 | -
UDPglucose 4-epimerase | UDPglucose <-> UDPgalactose | cytosol | 5.1.3.2 | WP_010942619.1 or WP_010942880.1 or WP_010942886.1 or WP_014551675.1 | -
UDPglucose--hexose-1-phosphate uridylyltransferase | Alpha-D-Galactose 1-phosphate + UDPglucose <-> D-Glucose 1-phosphate + UDPgalactose | cytosol | 2.7.7.12 | WP_014552125.1 | -
Phosphoglucomutase | D-Glucose 1-phosphate <-> D-Glucose 6-phosphate | cytosol | 5.4.2.5 | WP_010940859.1 or WP_010942483.1 or WP_010942656.1 or WP_010943934.1 | -
Alpha,alpha-trehalose-phosphate synthase (UDP-forming) | D-Glucose 6-phosphate + UDPglucose -> H+ + Alpha,alpha'-Trehalose 6-phosphate + UDP | cytosol | 2.4.1.15 | WP_014551776.1 | -
Trehalose-phosphatase | H2O + Alpha,alpha'-Trehalose 6-phosphate -> Phosphate + Trehalose | cytosol | 3.1.3.12 | WP_014551775.1 | -
Maltose trehalose isomerase | Trehalose <-> Maltose | cytosol | 5.4.99.16 | WP_010942997.1 | -
Amylomaltase (maltotriose) | Maltose + Maltotriose -> D-Glucose + Maltotetraose | cytosol | 2.4.1.25 | WP_014551546.1 | -
Amylomaltase (maltotetraose) | Maltose + Maltotetraose -> D-Glucose + Maltopentaose | cytosol | 2.4.1.25 | WP_014551546.1 | -
Amylomaltase (maltopentaose) | Maltose + Maltopentaose -> D-Glucose + Maltohexaose | cytosol | 2.4.1.25 | WP_014551546.1 | -
Amylomaltase (maltohexaose) | Maltose + Maltohexaose -> D-Glucose + Maltoheptaose | cytosol | 2.4.1.25 | WP_014551546.1 | -
Maltooligosyltrehalose synthase (maltoheptaose) | Maltoheptaose -> Maltopentaosyltrehalose | cytosol | - | WP_010942996.1 | -
Maltooligosyltrehalose trehalohydrolase (maltopentaosyltrehalose) | H2O + Maltopentaosyltrehalose -> Maltopentaose + Trehalose | cytosol | - | WP_010942994.1 | -
Maltooligosyltrehalose synthase (maltopentaose) | Maltopentaose -> Maltotriosyltrehalose | cytosol | - | WP_010942996.1 | -
Maltooligosyltrehalose trehalohydrolase (maltotriosyltrehalose) | H2O + Maltotriosyltrehalose -> Maltotriose + Trehalose | cytosol | - | WP_010942994.1 | -
Maltooligosyltrehalose synthase (maltohexaose) | Maltohexaose -> Maltotetraosyltrehalose | cytosol | - | WP_010942996.1 | -
Maltooligosyltrehalose trehalohydrolase (maltotetraosyltrehalose) | H2O + Maltotetraosyltrehalose -> Maltotetraose + Trehalose | cytosol | - | WP_010942994.1 | -
Maltooligosyltrehalose synthase (maltotetraose) | Maltotetraose -> Maltosyltrehalose | cytosol | - | WP_010942996.1 | -
Maltooligosyltrehalose trehalohydrolase (maltosyltrehalose) | H2O + Maltosyltrehalose -> Maltose + Trehalose | cytosol | - | WP_010942994.1 | -
Uridine hydrolase | H2O + Uridine -> D-Ribose + Uracil | cytosol | 3.2.2.3 | - | -
Ribokinase | ATP + D-Ribose -> ADP + H+ + Alpha-D-Ribose 5-phosphate | cytosol | 2.7.1.15 | WP_010941353.1 | -

Genes: WP_010942538.1, WP_010941484.1, WP_014551546.1, WP_014551701.1, WP_014551660.1, WP_010943125.1, WP_010940959.1, WP_010941205.1, WP_010941614.1, WP_010941672.1, WP_010941810.1, WP_010942117.1, WP_010942298.1, WP_010942584.1, WP_010942659.1, WP_010942687.1, WP_010942736.1, WP_010943260.1, WP_014551331.1, WP_014551386.1, WP_014551704.1, WP_014552137.1, WP_010940684.1, WP_010943908.1, WP_010943909.1, WP_014551958.1, WP_010942316.1, WP_010943000.1, WP_014551835.1, WP_014552123.1, WP_010941767.1, WP_010941510.1, WP_010942304.1, WP_014551822.1, WP_010943915.1, WP_010942223.1, WP_010943914.1, WP_010942994.1, WP_010942996.1, WP_010942997.1, WP_014551749.1, WP_014551750.1, WP_010942374.1, WP_010942382.1, WP_010942694.1, WP_010942832.1, WP_010940859.1, WP_010942483.1, WP_010942656.1, WP_010943934.1, WP_014551723.1, WP_010942505.1, WP_010942507.1, WP_014551690.1, WP_014551691.1, WP_014551939.1, WP_014552194.1, WP_014551938.1, WP_010941353.1, WP_014551775.1, WP_014551776.1, WP_010942619.1, WP_010942880.1, WP_010942886.1, WP_014551675.1, WP_014552125.1